A KEGG organism pathway
Organism: Macrococcus armenti (Prokaryotes > Bacteria > Bacilli > Macrococcus) (part 1 of 5)
Derived from the reference map by orthology, which does not show that the pathway is active here.

Reaction sequence 1:
1) Acetyl-[acyl-carrier protein] + Malonyl-[acyl-carrier protein] <=> Acetoacetyl-[acp]. Acetyl-[acyl-carrier protein] + Malonyl-[acyl-carrier protein] <=> Acetoacetyl-[acp] + CO2 + Acyl-carrier protein (R04355, EC 2.3.1.179). Catalysed by 3-oxoacyl-[acyl-carrier-protein] synthase II: fabF (LAU42_03535).
2) Acetoacetyl-[acp] <=> (3R)-3-Hydroxybutanoyl-[acyl-carrier protein]. (3R)-3-Hydroxybutanoyl-[acyl-carrier protein] + NADP+ <=> Acetoacetyl-[acp] + NADPH + H+ (R04533, EC 1.1.1.100). Catalysed by 3-oxoacyl-[acyl-carrier protein] reductase: LAU42_00245, LAU42_02125, fabG (LAU42_04730), LAU42_05075.
3) (3R)-3-Hydroxybutanoyl-[acyl-carrier protein] <=> But-2-enoyl-[acyl-carrier protein]. (3R)-3-Hydroxybutanoyl-[acyl-carrier protein] <=> But-2-enoyl-[acyl-carrier protein] + H2O (R04428, EC 4.2.1.59). Catalysed by 3-hydroxyacyl-[acyl-carrier-protein] dehydratase: fabZ (LAU42_10470).
4) But-2-enoyl-[acyl-carrier protein] <=> Butyryl-[acp]. Butyryl-[acp] + NAD+ <=> But-2-enoyl-[acyl-carrier protein] + NADH + H+ (R04429, EC 1.3.1.9). Catalysed by enoyl-[acyl-carrier protein] reductase I: fabI (LAU42_03670). Alternatively: Butyryl-[acp] + NADP+ <=> But-2-enoyl-[acyl-carrier protein] + NADPH + H+ (R04430, EC 1.3.1.10). Catalysed by enoyl-[acyl-carrier protein] reductase I: fabI.
5) Butyryl-[acp] + Malonyl-[acyl-carrier protein] <=> 3-Oxohexanoyl-[acp]. Butyryl-[acp] + Malonyl-[acyl-carrier protein] <=> 3-Oxohexanoyl-[acp] + CO2 + Acyl-carrier protein (R04952, EC 2.3.1.179). Catalysed by 3-oxoacyl-[acyl-carrier-protein] synthase II: fabF.
6) 3-Oxohexanoyl-[acp] <=> (3R)-3-Hydroxyhexanoyl-[acyl-carrier protein]. (3R)-3-Hydroxyhexanoyl-[acyl-carrier protein] + NADP+ <=> 3-Oxohexanoyl-[acp] + NADPH + H+ (R04953, EC 1.1.1.100). Catalysed by 3-oxoacyl-[acyl-carrier protein] reductase: LAU42_00245, LAU42_02125, fabG, LAU42_05075.
7) (3R)-3-Hydroxyhexanoyl-[acyl-carrier protein] <=> trans-Hex-2-enoyl-[acp]. (3R)-3-Hydroxyhexanoyl-[acyl-carrier protein] <=> trans-Hex-2-enoyl-[acp] + H2O (R04954, EC 4.2.1.59). Catalysed by 3-hydroxyacyl-[acyl-carrier-protein] dehydratase: fabZ.
8) trans-Hex-2-enoyl-[acp] <=> Hexanoyl-[acp]. Hexanoyl-[acp] + NAD+ <=> trans-Hex-2-enoyl-[acp] + NADH + H+ (R04955, EC 1.3.1.9). Catalysed by enoyl-[acyl-carrier protein] reductase I: fabI. Alternatively: Hexanoyl-[acp] + NADP+ <=> trans-Hex-2-enoyl-[acp] + NADPH + H+ (R04956, EC 1.3.1.10). Catalysed by enoyl-[acyl-carrier protein] reductase I: fabI.
9) Hexanoyl-[acp] + Malonyl-[acyl-carrier protein] <=> 3-Oxooctanoyl-[acp]. Hexanoyl-[acp] + Malonyl-[acyl-carrier protein] <=> 3-Oxooctanoyl-[acp] + CO2 + Acyl-carrier protein (R04957, EC 2.3.1.179). Catalysed by 3-oxoacyl-[acyl-carrier-protein] synthase II: fabF.
10) 3-Oxooctanoyl-[acp] <=> (3R)-3-Hydroxyoctanoyl-[acyl-carrier protein]. (3R)-3-Hydroxyoctanoyl-[acyl-carrier protein] + NADP+ <=> 3-Oxooctanoyl-[acp] + NADPH + H+ (R04536, EC 1.1.1.100). Catalysed by 3-oxoacyl-[acyl-carrier protein] reductase: LAU42_00245, LAU42_02125, fabG, LAU42_05075.
11) (3R)-3-Hydroxyoctanoyl-[acyl-carrier protein] <=> trans-Oct-2-enoyl-[acp]. (3R)-3-Hydroxyoctanoyl-[acyl-carrier protein] <=> trans-Oct-2-enoyl-[acp] + H2O (R04537, EC 4.2.1.59). Catalysed by 3-hydroxyacyl-[acyl-carrier-protein] dehydratase: fabZ.
12) trans-Oct-2-enoyl-[acp] <=> Octanoyl-[acp]. Octanoyl-[acp] + NAD+ <=> trans-Oct-2-enoyl-[acp] + NADH + H+ (R04958, EC 1.3.1.9). Catalysed by enoyl-[acyl-carrier protein] reductase I: fabI. Alternatively: Octanoyl-[acp] + NADP+ <=> trans-Oct-2-enoyl-[acp] + NADPH + H+ (R04959, EC 1.3.1.10). Catalysed by enoyl-[acyl-carrier protein] reductase I: fabI.
13) Octanoyl-[acp] + Malonyl-[acyl-carrier protein] <=> 3-Oxodecanoyl-[acp]. Octanoyl-[acp] + Malonyl-[acyl-carrier protein] <=> 3-Oxodecanoyl-[acp] + CO2 + Acyl-carrier protein (R04960, EC 2.3.1.179). Catalysed by 3-oxoacyl-[acyl-carrier-protein] synthase II: fabF.
14) 3-Oxodecanoyl-[acp] <=> (3R)-3-Hydroxydecanoyl-[acyl-carrier protein]. (3R)-3-Hydroxydecanoyl-[acyl-carrier protein] + NADP+ <=> 3-Oxodecanoyl-[acp] + NADPH (R04534, EC 1.1.1.100). Catalysed by 3-oxoacyl-[acyl-carrier protein] reductase: LAU42_00245, LAU42_02125, fabG, LAU42_05075.
15) (3R)-3-Hydroxydecanoyl-[acyl-carrier protein] <=> trans-Dec-2-enoyl-[acp]. (3R)-3-Hydroxydecanoyl-[acyl-carrier protein] <=> trans-Dec-2-enoyl-[acp] + H2O (R04535, EC 4.2.1.59). Catalysed by 3-hydroxyacyl-[acyl-carrier-protein] dehydratase: fabZ.
16) trans-Dec-2-enoyl-[acp] <=> Decanoyl-[acp]. Decanoyl-[acp] + NAD+ <=> trans-Dec-2-enoyl-[acp] + NADH + H+ (R04961, EC 1.3.1.9). Catalysed by enoyl-[acyl-carrier protein] reductase I: fabI. Alternatively: Decanoyl-[acp] + NADP+ <=> trans-Dec-2-enoyl-[acp] + NADPH + H+ (R04962, EC 1.3.1.10). Catalysed by enoyl-[acyl-carrier protein] reductase I: fabI.
17) Decanoyl-[acp] + Malonyl-[acyl-carrier protein] <=> 3-Oxododecanoyl-[acp]. Decanoyl-[acp] + Malonyl-[acyl-carrier protein] <=> 3-Oxododecanoyl-[acp] + CO2 + Acyl-carrier protein (R04963, EC 2.3.1.179). Catalysed by 3-oxoacyl-[acyl-carrier-protein] synthase II: fabF.
18) 3-Oxododecanoyl-[acp] <=> (3R)-3-Hydroxydodecanoyl-[acyl-carrier protein]. (3R)-3-Hydroxydodecanoyl-[acyl-carrier protein] + NADP+ <=> 3-Oxododecanoyl-[acp] + NADPH + H+ (R04964, EC 1.1.1.100). Catalysed by 3-oxoacyl-[acyl-carrier protein] reductase: LAU42_00245, LAU42_02125, fabG, LAU42_05075.
19) (3R)-3-Hydroxydodecanoyl-[acyl-carrier protein] <=> trans-Dodec-2-enoyl-[acp]. (3R)-3-Hydroxydodecanoyl-[acyl-carrier protein] <=> trans-Dodec-2-enoyl-[acp] + H2O (R04965, EC 4.2.1.59). Catalysed by 3-hydroxyacyl-[acyl-carrier-protein] dehydratase: fabZ.
20) trans-Dodec-2-enoyl-[acp] <=> Dodecanoyl-[acyl-carrier protein]. Dodecanoyl-[acyl-carrier protein] + NAD+ <=> trans-Dodec-2-enoyl-[acp] + NADH + H+ (R04724, EC 1.3.1.9). Catalysed by enoyl-[acyl-carrier protein] reductase I: fabI. Alternatively: Dodecanoyl-[acyl-carrier protein] + NADP+ <=> trans-Dodec-2-enoyl-[acp] + NADPH + H+ (R04725, EC 1.3.1.10). Catalysed by enoyl-[acyl-carrier protein] reductase I: fabI.
21) Dodecanoyl-[acyl-carrier protein] + Malonyl-[acyl-carrier protein] <=> 3-Oxotetradecanoyl-[acp]. Dodecanoyl-[acyl-carrier protein] + Malonyl-[acyl-carrier protein] <=> 3-Oxotetradecanoyl-[acp] + CO2 + Acyl-carrier protein (R04726, EC 2.3.1.179). Catalysed by 3-oxoacyl-[acyl-carrier-protein] synthase II: fabF.
22) 3-Oxotetradecanoyl-[acp] <=> (3R)-3-Hydroxytetradecanoyl-[acyl-carrier protein]. (3R)-3-Hydroxytetradecanoyl-[acyl-carrier protein] + NADP+ <=> 3-Oxotetradecanoyl-[acp] + NADPH + H+ (R04566, EC 1.1.1.100). Catalysed by 3-oxoacyl-[acyl-carrier protein] reductase: LAU42_00245, LAU42_02125, fabG, LAU42_05075.
23) (3R)-3-Hydroxytetradecanoyl-[acyl-carrier protein] <=> trans-Tetradec-2-enoyl-[acp]. (3R)-3-Hydroxytetradecanoyl-[acyl-carrier protein] <=> trans-Tetradec-2-enoyl-[acp] + H2O (R04568, EC 4.2.1.59). Catalysed by 3-hydroxyacyl-[acyl-carrier-protein] dehydratase: fabZ.
24) trans-Tetradec-2-enoyl-[acp] <=> Tetradecanoyl-[acp]. Tetradecanoyl-[acp] + NAD+ <=> trans-Tetradec-2-enoyl-[acp] + NADH + H+ (R04966, EC 1.3.1.9). Catalysed by enoyl-[acyl-carrier protein] reductase I: fabI. Alternatively: Tetradecanoyl-[acp] + NADP+ <=> trans-Tetradec-2-enoyl-[acp] + NADPH + H+ (R04967, EC 1.3.1.10). Catalysed by enoyl-[acyl-carrier protein] reductase I: fabI.
25) Tetradecanoyl-[acp] + Malonyl-[acyl-carrier protein] <=> 3-Oxohexadecanoyl-[acp]. Tetradecanoyl-[acp] + Malonyl-[acyl-carrier protein] <=> 3-Oxohexadecanoyl-[acp] + CO2 + Acyl-carrier protein (R04968, EC 2.3.1.179). Catalysed by 3-oxoacyl-[acyl-carrier-protein] synthase II: fabF.
26) 3-Oxohexadecanoyl-[acp] <=> (3R)-3-Hydroxypalmitoyl-[acyl-carrier protein]. (3R)-3-Hydroxypalmitoyl-[acyl-carrier protein] + NADP+ <=> 3-Oxohexadecanoyl-[acp] + NADPH + H+ (R04543, EC 1.1.1.100). Catalysed by 3-oxoacyl-[acyl-carrier protein] reductase: LAU42_00245, LAU42_02125, fabG, LAU42_05075.
27) (3R)-3-Hydroxypalmitoyl-[acyl-carrier protein] <=> trans-Hexadec-2-enoyl-[acp]. (3R)-3-Hydroxypalmitoyl-[acyl-carrier protein] <=> trans-Hexadec-2-enoyl-[acp] + H2O (R04544, EC 4.2.1.59). Catalysed by 3-hydroxyacyl-[acyl-carrier-protein] dehydratase: fabZ.
28) trans-Hexadec-2-enoyl-[acp] <=> Hexadecanoyl-[acp]. Hexadecanoyl-[acp] + NAD+ <=> trans-Hexadec-2-enoyl-[acp] + NADH + H+ (R04969, EC 1.3.1.9). Catalysed by enoyl-[acyl-carrier protein] reductase I: fabI. Alternatively: Hexadecanoyl-[acp] + NADP+ <=> trans-Hexadec-2-enoyl-[acp] + NADPH + H+ (R04970, EC 1.3.1.10). Catalysed by enoyl-[acyl-carrier protein] reductase I: fabI.

Reaction sequence 2:
1) Acetyl-CoA + Oxaloacetate <=> Citrate. Citrate + CoA <=> Acetyl-CoA + H2O + Oxaloacetate (R00351, EC 2.3.3.5). Catalysed by 2-methylcitrate synthase: LAU42_07630.
2) Citrate <=> Isocitrate. Citrate <=> cis-Aconitate + H2O (R01325, EC 4.2.1.3). Catalysed by aconitate hydratase A / 2-methylisocitrate dehydratase: acnA (LAU42_05430). Then: Isocitrate <=> cis-Aconitate + H2O (R01900, EC 4.2.1.3). Catalysed by aconitate hydratase A / 2-methylisocitrate dehydratase: acnA. Alternatively: Citrate <=> Isocitrate (R01324, EC 4.2.1.3). Catalysed by aconitate hydratase A / 2-methylisocitrate dehydratase: acnA.
3) Isocitrate <=> 2-Oxoglutarate. Isocitrate + NADP+ <=> Oxalosuccinate + NADPH + H+ (R01899, EC 1.1.1.42). Catalysed by isocitrate dehydrogenase: icd (LAU42_07625). Then: Oxalosuccinate <=> 2-Oxoglutarate + CO2 (R00268, EC 1.1.1.42). Catalysed by isocitrate dehydrogenase: icd. Alternatively: Isocitrate + NADP+ <=> 2-Oxoglutarate + CO2 + NADPH + H+ (R00267, EC 1.1.1.42). Catalysed by isocitrate dehydrogenase: icd.
4) 2-Oxoglutarate + Enzyme N6-(lipoyl)lysine => [Dihydrolipoyllysine-residue succinyltransferase] S-succinyldihydrolipoyllysine. 2-Oxoglutarate + Thiamin diphosphate <=> 3-Carboxy-1-hydroxypropyl-ThPP + CO2 (R00621, EC 1.2.4.2). Catalysed by 2-oxoglutarate dehydrogenase E1 component: LAU42_05695. Then: 3-Carboxy-1-hydroxypropyl-ThPP + Enzyme N6-(lipoyl)lysine <=> [Dihydrolipoyllysine-residue succinyltransferase] S-succinyldihydrolipoyllysine + Thiamin diphosphate (R03316, EC 1.2.4.2). Catalysed by 2-oxoglutarate dehydrogenase E1 component: LAU42_05695. Alternatively: 2-Oxoglutarate + Enzyme N6-(lipoyl)lysine <=> [Dihydrolipoyllysine-residue succinyltransferase] S-succinyldihydrolipoyllysine + CO2 (R01700, EC 1.2.4.2). Catalysed by 2-oxoglutarate dehydrogenase E1 component: LAU42_05695.
5) [Dihydrolipoyllysine-residue succinyltransferase] S-succinyldihydrolipoyllysine => Succinyl-CoA + Enzyme N6-(dihydrolipoyl)lysine. Succinyl-CoA + Enzyme N6-(dihydrolipoyl)lysine <=> CoA + [Dihydrolipoyllysine-residue succinyltransferase] S-succinyldihydrolipoyllysine (R02570, EC 2.3.1.61). Catalysed by 2-oxoglutarate dehydrogenase E2 component (dihydrolipoamide succinyltransferase): odhB (LAU42_05690).
6) Enzyme N6-(dihydrolipoyl)lysine <=> Enzyme N6-(lipoyl)lysine. Enzyme N6-(dihydrolipoyl)lysine + NAD+ <=> Enzyme N6-(lipoyl)lysine + NADH + H+ (R07618, EC 1.8.1.4). Catalysed by dihydrolipoyl dehydrogenase: lpdA (LAU42_04155).
  Alternative to steps 4-5: 2-Oxoglutarate <=> Succinyl-CoA. 2 Reduced ferredoxin + Succinyl-CoA + CO2 + 2 H+ <=> 2 Oxidized ferredoxin + 2-Oxoglutarate + CoA (R01197, EC 1.2.7.11, 1.2.7.3). Catalysed by 2-oxoglutarate/2-oxoacid ferredoxin oxidoreductase subunit alpha: LAU42_05120; 2-oxoglutarate/2-oxoacid ferredoxin oxidoreductase subunit beta: LAU42_05125.
7) Succinyl-CoA <=> Succinate. ATP + Succinate + CoA <=> ADP + Orthophosphate + Succinyl-CoA (R00405, EC 6.2.1.5). Catalysed by succinyl-CoA synthetase alpha subunit: sucD (LAU42_04825); succinyl-CoA synthetase beta subunit: sucC (LAU42_04820).
8) Succinate <=> Fumarate. Quinone + Succinate <=> Hydroquinone + Fumarate (R02164, EC 1.3.5.1). Catalysed by succinate dehydrogenase flavoprotein subunit: sdhA (LAU42_07385); succinate dehydrogenase iron-sulfur subunit: sdhB (LAU42_07380); succinate dehydrogenase cytochrome b subunit: LAU42_07390.
9) Fumarate <=> (S)-Malate. (S)-Malate <=> Fumarate + H2O (R01082, EC 4.2.1.2). Catalysed by fumarate hydratase, class II: fumC (LAU42_08715).
10) (S)-Malate <=> Oxaloacetate. (S)-Malate + NAD+ <=> Oxaloacetate + NADH + H+ (R00342, EC 1.1.1.37). Catalysed by malate dehydrogenase: mdh (LAU42_07620). Alternatively: (S)-Malate + Quinone <=> Oxaloacetate + Hydroquinone (R00361, EC 1.1.5.4). Catalysed by malate dehydrogenase (quinone): mqo (LAU42_02380).

Reaction sequence 3 (genes listed for only part of it):
1) GTP <=> Formamidopyrimidine nucleoside triphosphate. GTP + H2O <=> Formamidopyrimidine nucleoside triphosphate (R00428, EC 3.5.4.16). Catalysed by GTP cyclohydrolase IB: folE2 (LAU42_11030).
2) Formamidopyrimidine nucleoside triphosphate <=> 2,5-Diaminopyrimidine nucleoside triphosphate. Formamidopyrimidine nucleoside triphosphate + H2O <=> 2,5-Diaminopyrimidine nucleoside triphosphate + Formate (R05046, EC 3.5.4.16). Catalysed by GTP cyclohydrolase IB: folE2.
3) 2,5-Diaminopyrimidine nucleoside triphosphate <=> 2,5-Diamino-6-(5'-triphosphoryl-3',4'-trihydroxy-2'-oxopentyl)-amino-4-oxopyrimidine (R05048, EC 3.5.4.16). Catalysed by GTP cyclohydrolase IB: folE2.
4) 2,5-Diamino-6-(5'-triphosphoryl-3',4'-trihydroxy-2'-oxopentyl)-amino-4-oxopyrimidine <=> 7,8-Dihydroneopterin 3'-triphosphate. 7,8-Dihydroneopterin 3'-triphosphate + H2O <=> 2,5-Diamino-6-(5'-triphosphoryl-3',4'-trihydroxy-2'-oxopentyl)-amino-4-oxopyrimidine (R04639, EC 3.5.4.16). Catalysed by GTP cyclohydrolase IB: folE2.
5) 7,8-Dihydroneopterin 3'-triphosphate <=> Dihydroneopterin phosphate. Reaction R04638. No gene is listed for this step.
6) Dihydroneopterin phosphate <=> 7,8-Dihydroneopterin. Reaction R04621. No gene is listed for this step.
  Alternative to steps 5-6: 7,8-Dihydroneopterin 3'-triphosphate <=> 7,8-Dihydroneopterin. 7,8-Dihydroneopterin 3'-triphosphate + 3 H2O <=> 7,8-Dihydroneopterin + 3 Orthophosphate (R04620, EC 3.1.3.1). Catalysed by alkaline phosphatase: LAU42_03035.
7) 7,8-Dihydroneopterin <=> 6-(Hydroxymethyl)-7,8-dihydropterin. 7,8-Dihydroneopterin <=> Glycolaldehyde + 6-(Hydroxymethyl)-7,8-dihydropterin (R03504, EC 4.1.2.25). Catalysed by 7,8-dihydroneopterin aldolase/epimerase/oxygenase: folB (LAU42_11360).
8) 6-(Hydroxymethyl)-7,8-dihydropterin <=> 6-Hydroxymethyl-7,8-dihydropterin diphosphate. ATP + 6-(Hydroxymethyl)-7,8-dihydropterin <=> AMP + 6-Hydroxymethyl-7,8-dihydropterin diphosphate (R03503, EC 2.7.6.3). Catalysed by 2-amino-4-hydroxy-6-hydroxymethyldihydropteridine diphosphokinase: folK (LAU42_11355).
9) From the product of step 7: 6-(Hydroxymethyl)-7,8-dihydropterin <=> Dihydropteroate. 6-(Hydroxymethyl)-7,8-dihydropterin + 4-Aminobenzoate <=> Dihydropteroate + H2O (R03066, EC 2.5.1.15). Catalysed by dihydropteroate synthase: folP (LAU42_11365).
10) From the product of step 8: 6-Hydroxymethyl-7,8-dihydropterin diphosphate <=> Dihydropteroate. 6-Hydroxymethyl-7,8-dihydropterin diphosphate + 4-Aminobenzoate <=> Diphosphate + Dihydropteroate (R03067, EC 2.5.1.15). Catalysed by dihydropteroate synthase: folP.
11) Dihydropteroate <=> Dihydrofolate. ATP + Dihydropteroate + L-Glutamate <=> ADP + Orthophosphate + Dihydrofolate (R02237, EC 6.3.2.12, 6.3.2.17). Catalysed by dihydrofolate synthase / folylpolyglutamate synthase: LAU42_06980.
12) Dihydrofolate <=> Tetrahydrofolate. Tetrahydrofolate + NAD+ <=> Dihydrofolate + NADH + H+ (R00936, EC 1.5.1.3). Catalysed by dihydrofolate reductase: LAU42_05765. Alternatively: Tetrahydrofolate + NADP+ <=> Dihydrofolate + NADPH + H+ (R00939, EC 1.5.1.3). Catalysed by dihydrofolate reductase: LAU42_05765.

Reaction sequence 4:
1) beta-D-Glucose 6-phosphate <=> D-Glucono-1,5-lactone 6-phosphate. beta-D-Glucose 6-phosphate + NADP+ <=> D-Glucono-1,5-lactone 6-phosphate + NADPH + H+ (R02736, EC 1.1.1.363, 1.1.1.49). Catalysed by glucose-6-phosphate 1-dehydrogenase: zwf (LAU42_06165). Alternatively: beta-D-Glucose 6-phosphate + NAD+ <=> D-Glucono-1,5-lactone 6-phosphate + NADH + H+ (R10907, EC 1.1.1.363). Catalysed by glucose-6-phosphate 1-dehydrogenase: zwf.
2) D-Glucono-1,5-lactone 6-phosphate <=> 6-Phospho-D-gluconate. D-Glucono-1,5-lactone 6-phosphate + H2O <=> 6-Phospho-D-gluconate (R02035, EC 3.1.1.31). Catalysed by 6-phosphogluconolactonase: LAU42_09770.
3) 6-Phospho-D-gluconate <=> D-Ribulose 5-phosphate. 6-Phospho-D-gluconate + NADP+ <=> D-Ribulose 5-phosphate + CO2 + NADPH + H+ (R01528, EC 1.1.1.44). Catalysed by 6-phosphogluconate dehydrogenase: gndA (LAU42_06180). Alternatively: 6-Phospho-D-gluconate + NAD+ <=> D-Ribulose 5-phosphate + CO2 + NADH + H+ (R10221, EC 1.1.1.343). Catalysed by 6-phosphogluconate dehydrogenase: gndA.
4) D-Ribulose 5-phosphate <=> D-Xylulose 5-phosphate (R01529, EC 5.1.3.1). Catalysed by ribulose-phosphate 3-epimerase: rpe (LAU42_04665).
5) From the product of step 3: D-Ribulose 5-phosphate <=> D-Ribose 5-phosphate. D-Ribose 5-phosphate <=> D-Ribulose 5-phosphate (R01056, EC 5.3.1.6). Catalysed by ribose 5-phosphate isomerase B: rpiB (LAU42_10555).
6) D-Ribose 5-phosphate + D-Xylulose 5-phosphate <=> Sedoheptulose 7-phosphate + D-Glyceraldehyde 3-phosphate. Sedoheptulose 7-phosphate + D-Glyceraldehyde 3-phosphate <=> D-Ribose 5-phosphate + D-Xylulose 5-phosphate (R01641, EC 2.2.1.1). Catalysed by transketolase: tkt (LAU42_05365).
7) Sedoheptulose 7-phosphate + D-Glyceraldehyde 3-phosphate <=> D-Erythrose 4-phosphate + D-Fructose 6-phosphate (R08575, EC 2.2.1.2). Catalysed by transaldolase: LAU42_08400.
8) D-Erythrose 4-phosphate + D-Xylulose 5-phosphate <=> D-Fructose 6-phosphate + D-Glyceraldehyde 3-phosphate. D-Fructose 6-phosphate + D-Glyceraldehyde 3-phosphate <=> D-Erythrose 4-phosphate + D-Xylulose 5-phosphate (R01067, EC 2.2.1.1). Catalysed by transketolase: tkt.
9) D-Fructose 6-phosphate <=> alpha-D-Glucose 6-phosphate. alpha-D-Glucose 6-phosphate <=> D-Fructose 6-phosphate (R13199, EC 5.3.1.9). Catalysed by glucose-6-phosphate isomerase: LAU42_03450.
10) alpha-D-Glucose 6-phosphate <=> beta-D-Glucose 6-phosphate (R02739, EC 5.3.1.9). Catalysed by glucose-6-phosphate isomerase: LAU42_03450.

Reaction sequence 5:
1) 5-Phospho-alpha-D-ribose 1-diphosphate + L-Glutamine <=> 5-Phosphoribosylamine. 5-Phosphoribosylamine + Diphosphate + L-Glutamate <=> L-Glutamine + 5-Phospho-alpha-D-ribose 1-diphosphate + H2O (R01072, EC 2.4.2.14). Catalysed by amidophosphoribosyltransferase: purF (LAU42_04025).
2) 5-Phosphoribosylamine <=> 5'-Phosphoribosylglycinamide. ATP + 5-Phosphoribosylamine + Glycine <=> ADP + Orthophosphate + 5'-Phosphoribosylglycinamide (R04144, EC 6.3.4.13). Catalysed by phosphoribosylamine---glycine ligase: purD (LAU42_04045).
3) 5'-Phosphoribosylglycinamide <=> 5'-Phosphoribosyl-N-formylglycinamide. 10-Formyltetrahydrofolate + 5'-Phosphoribosylglycinamide <=> Tetrahydrofolate + 5'-Phosphoribosyl-N-formylglycinamide (R04325, EC 2.1.2.2). Catalysed by phosphoribosylglycinamide formyltransferase 1: purN (LAU42_04035).
4) 5'-Phosphoribosyl-N-formylglycinamide <=> 2-(Formamido)-N1-(5'-phosphoribosyl)acetamidine. ATP + 5'-Phosphoribosyl-N-formylglycinamide + L-Glutamine + H2O <=> ADP + Orthophosphate + 2-(Formamido)-N1-(5'-phosphoribosyl)acetamidine + L-Glutamate (R04463, EC 6.3.5.3). Catalysed by phosphoribosylformylglycinamidine synthase subunit PurS: purS (LAU42_04010); phosphoribosylformylglycinamidine synthase subunit PurQ / glutaminase: purQ (LAU42_04015); phosphoribosylformylglycinamidine synthase subunit PurL: purL (LAU42_04020).
5) 2-(Formamido)-N1-(5'-phosphoribosyl)acetamidine <=> Aminoimidazole ribotide. ATP + 2-(Formamido)-N1-(5'-phosphoribosyl)acetamidine <=> ADP + Orthophosphate + Aminoimidazole ribotide (R04208, EC 6.3.3.1). Catalysed by phosphoribosylformylglycinamidine cyclo-ligase: purM (LAU42_04030).
6) Aminoimidazole ribotide <=> 5-Carboxyamino-1-(5-phospho-D-ribosyl)imidazole. ATP + Aminoimidazole ribotide + HCO3- <=> ADP + Orthophosphate + 5-Carboxyamino-1-(5-phospho-D-ribosyl)imidazole (R07404, EC 6.3.4.18). Catalysed by 5-(carboxyamino)imidazole ribonucleotide synthase: purK (LAU42_04000).
7) 5-Carboxyamino-1-(5-phospho-D-ribosyl)imidazole <=> 1-(5-Phospho-D-ribosyl)-5-amino-4-imidazolecarboxylate (R07405, EC 5.4.99.18). Catalysed by 5-(carboxyamino)imidazole ribonucleotide mutase: purE (LAU42_03995).
8) 1-(5-Phospho-D-ribosyl)-5-amino-4-imidazolecarboxylate <=> 1-(5'-Phosphoribosyl)-5-amino-4-(N-succinocarboxamide)-imidazole. ATP + 1-(5-Phospho-D-ribosyl)-5-amino-4-imidazolecarboxylate + L-Aspartate <=> ADP + Orthophosphate + 1-(5'-Phosphoribosyl)-5-amino-4-(N-succinocarboxamide)-imidazole (R04591, EC 6.3.2.6). Catalysed by phosphoribosylaminoimidazole-succinocarboxamide synthase: LAU42_04005.
9) 1-(5'-Phosphoribosyl)-5-amino-4-(N-succinocarboxamide)-imidazole <=> 1-(5'-Phosphoribosyl)-5-amino-4-imidazolecarboxamide. 1-(5'-Phosphoribosyl)-5-amino-4-(N-succinocarboxamide)-imidazole <=> Fumarate + 1-(5'-Phosphoribosyl)-5-amino-4-imidazolecarboxamide (R04559, EC 4.3.2.2). Catalysed by adenylosuccinate lyase: purB (LAU42_09695).
10) 1-(5'-Phosphoribosyl)-5-amino-4-imidazolecarboxamide <=> 1-(5'-Phosphoribosyl)-5-formamido-4-imidazolecarboxamide. 10-Formyltetrahydrofolate + 1-(5'-Phosphoribosyl)-5-amino-4-imidazolecarboxamide <=> Tetrahydrofolate + 1-(5'-Phosphoribosyl)-5-formamido-4-imidazolecarboxamide (R04560, EC 2.1.2.3). Catalysed by phosphoribosylaminoimidazolecarboxamide formyltransferase / IMP cyclohydrolase: purH (LAU42_04040).
11) 1-(5'-Phosphoribosyl)-5-formamido-4-imidazolecarboxamide <=> IMP. IMP + H2O <=> 1-(5'-Phosphoribosyl)-5-formamido-4-imidazolecarboxamide (R01127, EC 3.5.4.10). Catalysed by phosphoribosylaminoimidazolecarboxamide formyltransferase / IMP cyclohydrolase: purH.

Reaction sequence 6:
1) alpha-D-Glucose <=> alpha-D-Glucose 6-phosphate. ATP + alpha-D-Glucose <=> ADP + alpha-D-Glucose 6-phosphate (R01786, EC 2.7.1.2). Catalysed by glucokinase: LAU42_06375.
2) alpha-D-Glucose 6-phosphate <=> D-Fructose 6-phosphate. Reaction R13199 (LAU42_03450), as in step 9 of reaction sequence 4.
3) D-Fructose 6-phosphate <=> D-Fructose 1,6-bisphosphate. ATP + D-Fructose 6-phosphate <=> ADP + D-Fructose 1,6-bisphosphate (R00756, EC 2.7.1.11). Catalysed by 6-phosphofructokinase 1: pfkA (LAU42_07645).
4) D-Fructose 1,6-bisphosphate <=> Glycerone phosphate + D-Glyceraldehyde 3-phosphate (R01068, EC 4.1.2.13). Catalysed by fructose-bisphosphate aldolase, class II: LAU42_10610.
5) Glycerone phosphate <=> D-Glyceraldehyde 3-phosphate. D-Glyceraldehyde 3-phosphate <=> Glycerone phosphate (R01015, EC 5.3.1.1). Catalysed by triosephosphate isomerase (TIM): tpiA (LAU42_03065).
6) D-Glyceraldehyde 3-phosphate <=> 3-Phospho-D-glyceroyl phosphate. D-Glyceraldehyde 3-phosphate + Orthophosphate + NAD+ <=> 3-Phospho-D-glyceroyl phosphate + NADH + H+ (R01061, EC 1.2.1.12, 1.2.1.59). Catalysed by glyceraldehyde 3-phosphate dehydrogenase (phosphorylating): gap (LAU42_03055); glyceraldehyde-3-phosphate dehydrogenase (NAD(P)+) (phosphorylating): LAU42_07590. Alternatively: D-Glyceraldehyde 3-phosphate + Orthophosphate + NADP+ <=> 3-Phospho-D-glyceroyl phosphate + NADPH + H+ (R01063, EC 1.2.1.59). Catalysed by glyceraldehyde-3-phosphate dehydrogenase (NAD(P)+) (phosphorylating): LAU42_07590.
7) 3-Phospho-D-glyceroyl phosphate <=> 3-Phospho-D-glycerate. ATP + 3-Phospho-D-glycerate <=> ADP + 3-Phospho-D-glyceroyl phosphate (R01512, EC 2.7.2.3). Catalysed by phosphoglycerate kinase: LAU42_03060.
8) 3-Phospho-D-glycerate <=> 2-Phospho-D-glycerate. 2-Phospho-D-glycerate <=> 3-Phospho-D-glycerate (R01518, EC 5.4.2.12). Catalysed by 2,3-bisphosphoglycerate-independent phosphoglycerate mutase: gpmI (LAU42_03070).
9) 2-Phospho-D-glycerate <=> Phosphoenolpyruvate. 2-Phospho-D-glycerate <=> Phosphoenolpyruvate + H2O (R00658, EC 4.2.1.11). Catalysed by enolase 1/2/3: eno (LAU42_03075).
10) Phosphoenolpyruvate <=> Pyruvate. ATP + Pyruvate <=> ADP + Phosphoenolpyruvate (R00200, EC 2.7.1.40). Catalysed by pyruvate kinase: pyk (LAU42_07640).

Reaction sequence 7:
1) GTP <=> 2,5-Diamino-6-(5-phospho-D-ribosylamino)pyrimidin-4(3H)-one. GTP + 4 H2O <=> Formate + 2,5-Diamino-6-(5-phospho-D-ribosylamino)pyrimidin-4(3H)-one + 2 Orthophosphate (R00425, EC 3.5.4.25). Catalysed by 3,4-dihydroxy 2-butanone 4-phosphate synthase / GTP cyclohydrolase II: ribB (LAU42_08070).
2) 2,5-Diamino-6-(5-phospho-D-ribosylamino)pyrimidin-4(3H)-one <=> 5-Amino-6-(5'-phosphoribosylamino)uracil. 2,5-Diamino-6-(5-phospho-D-ribosylamino)pyrimidin-4(3H)-one + H2O <=> 5-Amino-6-(5'-phosphoribosylamino)uracil + Ammonia (R03459, EC 3.5.4.26). Catalysed by diaminohydroxyphosphoribosylaminopyrimidine deaminase / 5-amino-6-(5-phosphoribosylamino)uracil reductase: ribD (LAU42_08080).
3) 5-Amino-6-(5'-phosphoribosylamino)uracil <=> 5-Amino-6-(5'-phospho-D-ribitylamino)uracil. 5-Amino-6-(5'-phospho-D-ribitylamino)uracil + NADP+ <=> 5-Amino-6-(5'-phosphoribosylamino)uracil + NADPH + H+ (R03458, EC 1.1.1.193). Catalysed by diaminohydroxyphosphoribosylaminopyrimidine deaminase / 5-amino-6-(5-phosphoribosylamino)uracil reductase: ribD.
4) 5-Amino-6-(5'-phospho-D-ribitylamino)uracil <=> 5-Amino-6-(1-D-ribitylamino)uracil. 5-Amino-6-(5'-phospho-D-ribitylamino)uracil + H2O <=> 5-Amino-6-(1-D-ribitylamino)uracil + Orthophosphate (R07280, EC 3.1.3.104). Catalysed by 5-amino-6-(5-phospho-D-ribitylamino)uracil phosphatase: LAU42_03500.
5) New starting compound: D-Ribulose 5-phosphate <=> L-3,4-Dihydroxybutan-2-one 4-phosphate. D-Ribulose 5-phosphate <=> L-3,4-Dihydroxybutan-2-one 4-phosphate + Formate (R07281, EC 4.1.99.12). Catalysed by 3,4-dihydroxy 2-butanone 4-phosphate synthase / GTP cyclohydrolase II: ribB.
6) 5-Amino-6-(1-D-ribitylamino)uracil + L-3,4-Dihydroxybutan-2-one 4-phosphate <=> 6,7-Dimethyl-8-(D-ribityl)lumazine. 5-Amino-6-(1-D-ribitylamino)uracil + L-3,4-Dihydroxybutan-2-one 4-phosphate <=> 6,7-Dimethyl-8-(D-ribityl)lumazine + 2 H2O + Orthophosphate (R04457, EC 2.5.1.78). Catalysed by 6,7-dimethyl-8-ribityllumazine synthase: ribE (LAU42_08065).
7) 6,7-Dimethyl-8-(D-ribityl)lumazine <=> Riboflavin. 2 6,7-Dimethyl-8-(D-ribityl)lumazine <=> Riboflavin + 5-Amino-6-(1-D-ribitylamino)uracil (R00066, EC 2.5.1.9). Catalysed by riboflavin synthase: LAU42_08075.
8) Riboflavin <=> FMN. ATP + Riboflavin <=> ADP + FMN (R00549, EC 2.7.1.26). Catalysed by riboflavin kinase / FMN adenylyltransferase: LAU42_05025.
9) FMN <=> FAD. ATP + FMN <=> Diphosphate + FAD (R00161, EC 2.7.7.2). Catalysed by riboflavin kinase / FMN adenylyltransferase: LAU42_05025.

Reaction sequence 8:
1) Oxaloacetate <=> Phosphoenolpyruvate. ATP + Oxaloacetate <=> ADP + Phosphoenolpyruvate + CO2 (R00341, EC 4.1.1.49). Catalysed by phosphoenolpyruvate carboxykinase (ATP): pckA (LAU42_08440).
2) Phosphoenolpyruvate <=> 2-Phospho-D-glycerate. Reaction R00658 (eno), as in step 9 of reaction sequence 6.
3) 2-Phospho-D-glycerate <=> 3-Phospho-D-glycerate. Reaction R01518 (gpmI), as in step 8 of reaction sequence 6.
4) 3-Phospho-D-glycerate <=> 3-Phospho-D-glyceroyl phosphate. Reaction R01512 (LAU42_03060), as in step 7 of reaction sequence 6.
5) 3-Phospho-D-glyceroyl phosphate <=> D-Glyceraldehyde 3-phosphate. Reaction R01061 (gap, LAU42_07590), as in step 6 of reaction sequence 6. Alternatively: Reaction R01063 (LAU42_07590), as in step 6 of reaction sequence 6.
6) D-Glyceraldehyde 3-phosphate <=> Glycerone phosphate. Reaction R01015 (tpiA), as in step 5 of reaction sequence 6.
7) Glycerone phosphate + D-Glyceraldehyde 3-phosphate <=> D-Fructose 1,6-bisphosphate. Reaction R01068 (LAU42_10610), as in step 4 of reaction sequence 6.
8) D-Fructose 1,6-bisphosphate <=> D-Fructose 6-phosphate. D-Fructose 1,6-bisphosphate + H2O <=> D-Fructose 6-phosphate + Orthophosphate (R00762, EC 3.1.3.11). Catalysed by fructose-1,6-bisphosphatase II: glpX (LAU42_10595).

Reaction sequence 9:
1) Chorismate <=> Isochorismate (R01717, EC 5.4.4.2). Catalysed by menaquinone-specific isochorismate synthase: LAU42_08490.
2) Isochorismate <=> 2-Succinyl-5-enolpyruvyl-6-hydroxy-3-cyclohexene-1-carboxylate. Isochorismate + 2-Oxoglutarate <=> 2-Succinyl-5-enolpyruvyl-6-hydroxy-3-cyclohexene-1-carboxylate + CO2 (R08165, EC 2.2.1.9). Catalysed by 2-succinyl-5-enolpyruvyl-6-hydroxy-3-cyclohexene-1-carboxylate synthase: menD (LAU42_08485).
3) 2-Succinyl-5-enolpyruvyl-6-hydroxy-3-cyclohexene-1-carboxylate <=> (1R,6R)-6-Hydroxy-2-succinylcyclohexa-2,4-diene-1-carboxylate. 2-Succinyl-5-enolpyruvyl-6-hydroxy-3-cyclohexene-1-carboxylate <=> (1R,6R)-6-Hydroxy-2-succinylcyclohexa-2,4-diene-1-carboxylate + Pyruvate (R08166, EC 4.2.99.20). Catalysed by 2-succinyl-6-hydroxy-2,4-cyclohexadiene-1-carboxylate synthase: menH (LAU42_08480).
4) (1R,6R)-6-Hydroxy-2-succinylcyclohexa-2,4-diene-1-carboxylate <=> 2-Succinylbenzoate. 2-Succinylbenzoate + H2O <=> (1R,6R)-6-Hydroxy-2-succinylcyclohexa-2,4-diene-1-carboxylate (R04031, EC 4.2.1.113). Catalysed by o-succinylbenzoate synthase: LAU42_08465.
5) 2-Succinylbenzoate <=> 2-Succinylbenzoyl-CoA. ATP + 2-Succinylbenzoate + CoA <=> AMP + Diphosphate + 2-Succinylbenzoyl-CoA (R04030, EC 6.2.1.26). Catalysed by o-succinylbenzoate---CoA ligase: menE (LAU42_08470).
6) 2-Succinylbenzoyl-CoA <=> 1,4-Dihydroxy-2-naphthoyl-CoA. 2-Succinylbenzoyl-CoA <=> 1,4-Dihydroxy-2-naphthoyl-CoA + H2O (R07263, EC 4.1.3.36). Catalysed by naphthoate synthase: menB (LAU42_08475).

The pathway described above: Metabolic pathways - Macrococcus armenti
KEGG pathway mary01100
Class: Pathway map
